. (ModelSEED/MicrobiomeNotebooks): Peptidoglycan biosynthesis
Organism: Bacteroides rodentium
7 reactions and 6 genes.
The model file names no subsystems; reactions are grouped by the subsystem or pathway that their identifiers have in BiGG, VMH, KEGG or MetaCyc, so a group may be only a fragment of its pathway.

- ATP + Ala-Ala + UDP-N-acetylmuramoyl-L-alanyl-gamma-D-glutamyl-L-lysine → ADP + Phosphate + H+ + UDPMurAc(oyl-L-Ala-D-gamma-Glu-L-Lys-D-Ala-D-Ala) in the cytosol. UDP-N-acetylmuramoyl-L-alanyl-D-glutamyl-L-lysine:alanyl-D-alanine (EC 6.3.2.10), encoded by JCDIFE_02030 or JCDIFE_08805.
- Undecaprenylphosphate + UDPMurAc(oyl-L-Ala-D-gamma-Glu-L-Lys-D-Ala-D-Ala) ⇌ UMP + MurAc(oyl-L-Ala-D-gamma-Glu-L-Lys-D-Ala-D-Ala)-diphospho- undecaprenol in the cytosol. UDPMurAc(oyl-L-Ala-D-gamma-Glu-L-Lys-D-Ala-D-Ala):undecaprenyl-phosphate phospho-N-acetylmuramoyl-pentapeptide-transferase (EC 2.7.8.13), encoded by JCDIFE_02740.
- Undecaprenylphosphate + UDP-N-acetylmuramoyl-L-alanyl-D-glutamyl-6-carboxy-L-lysyl-D-alanyl- D-alanine ⇌ UMP + Undecaprenyl-diphospho-N-acetylmuramoyl-L-alanyl-D-glutamyl-meso-2-6-diaminopimeloyl-D-alanyl-D-alanine in the cytosol. UDP-N-acetylmuramoyl-L-alanyl-gamma-D-glutamyl-meso-2,6-diaminopimeloyl-D-alanyl-D-alanine:undecaprenyl-phosphate phospho-N-acetylmuramoyl-pentapeptide-transferase (EC 2.7.8.13), encoded by JCDIFE_02740.
- UDP-N-acetylglucosamine + Undecaprenyl-diphospho-N-acetylmuramoyl-L-alanyl-D-glutamyl-meso-2-6-diaminopimeloyl-D-alanyl-D-alanine ⇌ UDP + Undecaprenyl-diphospho-N-acetylmuramoyl--N-acetylglucosamine-L-ala-D-glu-meso-2-6-diaminopimeloyl-D-ala-D-ala in the cytosol. UDP-N-acetyl-D-glucosamine:undecaprenyl-diphospho-N-acetylmuramoyl-L-alanyl-gamma-D-glutamyl-meso-2,6-diaminopimeloyl-D-alanyl-D-alanine 4-beta-N-acetylglucosaminlytransferase (EC 2.4.1.227), encoded by JCDIFE_02755.
- UDP-N-acetylglucosamine + MurAc(oyl-L-Ala-D-gamma-Glu-L-Lys-D-Ala-D-Ala)-diphospho- undecaprenol ⇌ UDP + Undecaprenyl-diphospho-N-acetylmuramoyl-(N-acetylglucosamine)-L-alanyl-gamma-D-glutamyl-L-lysyl-D-alanyl-D-alanine in the cytosol. UDP-N-acetyl-D-glucosamine:N-acetyl-alpha-D-muramyl(oyl-L-Ala-gamma-D-Glu-L-Lys-D-Ala-D-Ala)-diphosphoundecaprenol 4-beta-N-acetylglucosaminlytransferase (EC 2.4.1.227), encoded by JCDIFE_02755.
- ATP + NH3 + Undecaprenyl-diphospho-N-acetylmuramoyl-(N-acetylglucosamine)-L-alanyl-gamma-D-glutamyl-L-lysyl-D-alanyl-D-alanine → ADP + Phosphate + H+ + Undecaprenyl-diphospho-N-acetylmuramoyl-(N-acetylglucosamine)-L-alanyl-D-isoglutaminyl-L-lysyl-D-alanyl-D-alanine in the cytosol. Undecaprenyl-diphospho-N-acetylmuramoyl-(N-acetylglucosamine)-L-alanyl-gamma-D-glutamyl-L-lysyl-D-alanyl-D-alanine:ammonia ligase (ADP-forming) (EC 6.3.5.-), encoded by JCDIFE_12910.
- H2O + Bactoprenyl diphosphate → Phosphate + 2 H+ + Undecaprenylphosphate in the cytosol. Undecaprenyl-diphosphate phosphohydrolase (EC 3.6.1.27), encoded by JCDIFE_04130.

Genes: JCDIFE_02755, JCDIFE_02740, JCDIFE_12910, JCDIFE_02030, JCDIFE_08805, JCDIFE_04130